wProt1 (hongzhonglu/digital_cell_course): Tryptophan metabolism
Organism: Saccharomyces cerevisiae S288C
33 reactions and 22 genes.
The model file names no subsystems; reactions are grouped by the subsystem or pathway that their identifiers have in BiGG, VMH, KEGG or MetaCyc, so a group may be only a fragment of its pathway.

1. aldehyde dehydrogenase (acetylaldehyde, NAD) (No1)
   acetaldehyde [mitochondrion] + H2O [mitochondrion] + NAD [mitochondrion] + 7.73754e-06 prot_P46367 [cytoplasm] => acetate [mitochondrion] + 2 H+ [mitochondrion] + NADH [mitochondrion]
   Genes: ALD4 [YOR374W]

2. aldehyde dehydrogenase (acetylaldehyde, NADP) (arm)
   acetaldehyde + H2O + NADP(+) => pmet_r_0175  (mitochondrion)
   Genes: ALD5 [YER073W] or ALD4 [YOR374W]

3. aldehyde dehydrogenase (indole-3-acetaldehyde, NAD) (No1)
   H2O [mitochondrion] + indol-3-ylacetaldehyde [mitochondrion] + NAD [mitochondrion] + 3.90851e-06 prot_P46367 [cytoplasm] => 2 H+ [mitochondrion] + indole-3-acetate [mitochondrion] + NADH [mitochondrion]
   Genes: ALD4 [YOR374W]

4. aldehyde dehydrogenase (indole-3-acetaldehyde, NADP) (arm)
   H2O + indol-3-ylacetaldehyde + NADP(+) => pmet_r_0178  (mitochondrion)
   Genes: ALD5 [YER073W] or ALD4 [YOR374W]

5. Aminobutyraldehyde dehydrogenase (No1)
   4-aminobutanal [mitochondrion] + H2O [mitochondrion] + NAD [mitochondrion] + 3.90851e-06 prot_P46367 [cytoplasm] => gamma-aminobutyrate [mitochondrion] + 2 H+ [mitochondrion] + NADH [mitochondrion]
   Genes: ALD4 [YOR374W]

6. catalase (No1)
   2 hydrogen peroxide + 3.26797e-10 prot_P06115 => 2 H2O + oxygen  (cytoplasm)
   Genes: CTT1 [YGR088W]

7. catalase (No1)
   2 hydrogen peroxide [peroxisome] + 3.26797e-10 prot_P15202 [cytoplasm] => 2 H2O [peroxisome] + oxygen [peroxisome]
   Genes: CTA1 [YDR256C]

8. L-tryptophan:oxygen 2,3-oxidoreductase (decyclizing) (No1)
   L-tryptophan + oxygen + 2.31481e-05 prot_P47125 => N-formyl-L-kynurenine  (cytoplasm)
   Genes: BNA2 [YJR078W]

9. N-formyl-L-kynurenine amidohydrolase (No1)
   H2O + N-formyl-L-kynurenine + 1.72533e-06 prot_Q04066 => formate + H+ + L-kynurenine  (cytoplasm)
   Genes: BNA7 [YDR428C]

10. kynureninase (No1)
   H2O + L-kynurenine + 0.00120773 prot_Q05979 => anthranilate + H+ + L-alanine  (cytoplasm)
   Genes: BNA5 [YLR231C]

11. kynurenine aminotransferase (reversible) (No1)
   L-alanine + kynurenic acid + 1.80375e-07 prot_P47039 => L-kynurenine + pyruvate  (cytoplasm)
   Genes: BNA3 [YJL060W]

12. kynurenine 3-monooxygenase (No1)
   H+ + L-kynurenine + NADPH + oxygen + 0.000136836 prot_P38169 => 3-hydroxy-L-kynurenine + H2O + NADP(+)  (cytoplasm)
   Genes: BNA4 [YBL098W]

13. 3-hydroxy-L-kynurenine hydrolase (No1)
   3-hydroxy-L-kynurenine + H2O + 7.93651e-05 prot_Q05979 => 3-hydroxyanthranilate + L-alanine  (cytoplasm)
   Genes: BNA5 [YLR231C]

14. 3-hydroxyanthranilate 3,4-dioxygenase (No1)
   3-hydroxyanthranilate + oxygen + 1.11111e-05 prot_P47096 => 2-amino-3-carboxymuconate-6-semialdehyde + H+  (cytoplasm)
   Genes: BNA1 [YJR025C]

15. aldehyde dehydrogenase (acetaldehyde, NADP) (No1)
   acetaldehyde + H2O + NADP(+) + 1.26263e-05 prot_P54115 => acetate + 2 H+ + NADPH  (cytoplasm)
   Genes: ALD6 [YPL061W]

16. aldehyde dehydrogenase (indole-3-acetaldehyde, NADP) (No1)
   H2O + indol-3-ylacetaldehyde + NADP(+) + 1.26263e-05 prot_P54115 => 2 H+ + indole-3-acetate + NADPH  (cytoplasm)
   Genes: ALD6 [YPL061W]

17. kynurenine aminotransferase (No1)
   L-kynurenine + pyruvate + 1.38198e-06 prot_P47039 => L-alanine + kynurenic acid  (cytoplasm)
   Genes: BNA3 [YJL060W]

18. N-formyltyrosine oxidase (No1)
   H+ + 2 N-formyl-L-tyrosine + NADPH + 0.000108085 prot_P21595 + 0.000108085 prot_P21623 => N,N'-diformyldityrosine + NADP(+)  (cytoplasm)
   Genes: DIT2 [YDR402C] and DIT1 [YDR403W]

19. oxoglutarate dehydrogenase (lipoamide) (No1)
   2-oxoglutarate [mitochondrion] + H+ [mitochondrion] + lipoamide [mitochondrion] + 9.99201e-06 prot_P09624 [cytoplasm] + 9.99201e-06 prot_P19262 [cytoplasm] + 9.99201e-06 prot_P20967 [cytoplasm] => CO2 [mitochondrion] + S(8)-succinyldihydrolipoamide [mitochondrion]
   Genes: KGD1 [YIL125W] and KGD2 [YDR148C] and LPD1 [YFL018C]

20. oxoglutarate dehydrogenase (dihydrolipoamide S-succinyltransferase) (No1)
   CoA [mitochondrion] + S(8)-succinyldihydrolipoamide [mitochondrion] + 9.99201e-06 prot_P09624 [cytoplasm] + 9.99201e-06 prot_P19262 [cytoplasm] + 9.99201e-06 prot_P20967 [cytoplasm] => dihydrolipoamide [mitochondrion] + succinyl-CoA [mitochondrion]
   Genes: KGD1 [YIL125W] and KGD2 [YDR148C] and LPD1 [YFL018C]

21. glycine-cleavage complex (lipoamide) (arm)
   dihydrolipoamide + NAD => pmet_r_0505  (mitochondrion)
   Genes: (GCV3 [YAL044C] and GCV1 [YDR019C] and LPD1 [YFL018C] and GCV2 [YMR189W]) or (KGD2 [YDR148C] and LPD1 [YFL018C] and KGD1 [YIL125W])

22. phytoceramidase (No1)
   cerotic acid [endoplasmic reticulum] + phytosphingosine [endoplasmic reticulum] + 2.17014e-06 prot_P21595 [cytoplasm] => ceramide-2 (C26) [endoplasmic reticulum]
   Genes: DIT2 [YDR402C]

23. 2-aminoadipate transaminase (arm)
   2-oxoadipic acid + L-glutamate => pmet_r_0018  (cytoplasm)
   Genes: YER152C or ARO8 [YGL202W] or BNA3 [YJL060W]

24. acetyl-CoA C-acetyltransferase (No1)
   2 acetyl-CoA + 3.08642e-07 prot_P41338 => acetoacetyl-CoA + CoA  (cytoplasm)
   Genes: ERG10 [YPL028W]

25. acetyl-CoA C-acetyltransferase (reversible) (No1)
   acetoacetyl-CoA + CoA + 5.55556e-11 prot_P41338 => 2 acetyl-CoA  (cytoplasm)
   Genes: ERG10 [YPL028W]

26. acetyl-CoA C-acetyltransferase (No1)
   2 acetyl-CoA [mitochondrion] + 3.08642e-07 prot_P41338 [cytoplasm] => acetoacetyl-CoA [mitochondrion] + CoA [mitochondrion]
   Genes: ERG10 [YPL028W]

27. acetyl-CoA C-acetyltransferase (reversible) (No1)
   acetoacetyl-CoA [mitochondrion] + CoA [mitochondrion] + 5.55556e-11 prot_P41338 [cytoplasm] => 2 acetyl-CoA [mitochondrion]
   Genes: ERG10 [YPL028W]

28. phenylalanine transaminase (No1)
   2-oxoglutarate + L-phenylalanine + 2.31481e-07 prot_P53090 => keto-phenylpyruvate + L-glutamate  (cytoplasm)
   Genes: ARO8 [YGL202W]

29. phenylalanine transaminase (reversible) (No1)
   keto-phenylpyruvate + L-glutamate + 2.31481e-07 prot_P53090 => 2-oxoglutarate + L-phenylalanine  (cytoplasm)
   Genes: ARO8 [YGL202W]

30. tryptophan transaminase (No1)
   2-oxoglutarate + L-tryptophan + 7.93651e-07 prot_P53090 => indole-3-pyruvate + L-glutamate  (cytoplasm)
   Genes: ARO8 [YGL202W]

31. tyrosine transaminase (No1)
   3-(4-hydroxyphenyl)pyruvate + L-glutamate + 2.31481e-07 prot_P53090 => 2-oxoglutarate + L-tyrosine  (cytoplasm)
   Genes: ARO8 [YGL202W]

32. 2-aminoadipate transaminase (reversible) (arm)
   2-oxoglutarate + L-2-aminoadipate => pmet_r_0018_REV  (cytoplasm)
   Genes: YER152C or ARO8 [YGL202W] or BNA3 [YJL060W]

33. tyrosine transaminase (reversible) (No1)
   2-oxoglutarate + L-tyrosine + 5.55556e-07 prot_P53090 => 3-(4-hydroxyphenyl)pyruvate + L-glutamate  (cytoplasm)
   Genes: ARO8 [YGL202W]